Pathway: Metabolic pathways - Nonomuraea fuscirosea (part 2 of 9)
KEGG pathway nfs01100
Organism: Nonomuraea fuscirosea (Prokaryotes > Bacteria > Actinomycetota > Nonomuraea)
Derived from the reference map by orthology, which does not show that the pathway is active here.

[Heme biosynthesis, bacteria, glutamyl-tRNA => coproporphyrin III => heme (module M00926, complete in this genome)]
(7) Coproporphyrinogen III <=> Coproporphyrin III. Coproporphyrinogen III + 3 Oxygen <=> Coproporphyrin III + 3 Hydrogen peroxide (R04178, EC 1.3.3.15). Catalysed by protoporphyrinogen/coproporphyrinogen III oxidase: hemG (OIE67_07835).
(8) Coproporphyrin III <=> Fe-coproporphyrin III. Fe-coproporphyrin III + 2 H+ <=> Coproporphyrin III + Fe2+ (R11329, EC 4.99.1.9). Catalysed by protoporphyrin/coproporphyrin ferrochelatase: OIE67_07365.
(9) Fe-coproporphyrin III <=> Heme. Fe-coproporphyrin III + 2 Hydrogen peroxide <=> Heme + 2 CO2 + 4 H2O (R11522, EC 1.3.98.5). Catalysed by hydrogen peroxide-dependent heme synthase: OIE67_07840.

[Deoxyribonucleotide biosynthesis, ADP/GDP/CDP/UDP => dATP/dGTP/dCTP/dUTP (module M00053, complete in this genome)]
(1) ADP <=> dADP. dADP + Thioredoxin disulfide + H2O <=> Thioredoxin + ADP (R02017, EC 1.17.4.1). Catalysed by ribonucleoside-diphosphate reductase alpha chain: OIE67_06370, OIE67_09655; ribonucleoside-diphosphate reductase beta chain: OIE67_09660.
(2) dADP <=> dATP. ATP + dADP <=> ADP + dATP (R01137, EC 2.7.4.6). Catalysed by nucleoside-diphosphate kinase: ndk (OIE67_05625).
(3) New starting compound: GDP <=> dGDP. dGDP + Thioredoxin disulfide + H2O <=> GDP + Thioredoxin (R02019, EC 1.17.4.1). Catalysed by ribonucleoside-diphosphate reductase alpha chain: OIE67_06370, OIE67_09655; ribonucleoside-diphosphate reductase beta chain: OIE67_09660.
(4) dGDP <=> dGTP. ATP + dGDP <=> ADP + dGTP (R01857, EC 2.7.4.6). Catalysed by nucleoside-diphosphate kinase: ndk.
(5) New starting compound: CDP <=> dCDP. dCDP + Thioredoxin disulfide + H2O <=> Thioredoxin + CDP (R02024, EC 1.17.4.1). Catalysed by ribonucleoside-diphosphate reductase alpha chain: OIE67_06370, OIE67_09655; ribonucleoside-diphosphate reductase beta chain: OIE67_09660.
(6) dCDP <=> dCTP. ATP + dCDP <=> ADP + dCTP (R02326, EC 2.7.4.6). Catalysed by nucleoside-diphosphate kinase: ndk.
(7) New starting compound: UDP <=> dUDP. dUDP + Thioredoxin disulfide + H2O <=> Thioredoxin + UDP (R02018, EC 1.17.4.1). Catalysed by ribonucleoside-diphosphate reductase alpha chain: OIE67_06370, OIE67_09655; ribonucleoside-diphosphate reductase beta chain: OIE67_09660.
(8) dUDP <=> dUTP. ATP + dUDP <=> ADP + dUTP (R02331, EC 2.7.4.6). Catalysed by nucleoside-diphosphate kinase: ndk.

[Siroheme biosynthesis, glutamyl-tRNA => siroheme (module M00846, complete in this genome)]
(1) L-Glutamyl-tRNA(Glu) <=> (S)-4-Amino-5-oxopentanoate. Reaction R04109 (OIE67_45210), as in step 1 of module M00926.
(2) (S)-4-Amino-5-oxopentanoate <=> 5-Aminolevulinate. Reaction R02272 (OIE67_02200, OIE67_03340, OIE67_29970, hemL), as in step 2 of module M00926.
(3) 5-Aminolevulinate <=> Porphobilinogen. Reaction R00036 (hemB), as in step 3 of module M00926.
(4) Porphobilinogen <=> Hydroxymethylbilane. Reaction R00084 (hemC), as in step 4 of module M00926.
(5) Hydroxymethylbilane <=> Uroporphyrinogen III. Reaction R03165 (OIE67_13160, OIE67_45200), as in step 5 of module M00926.
(6) Uroporphyrinogen III <=> Precorrin 2. 2 S-Adenosyl-L-methionine + Uroporphyrinogen III <=> 2 S-Adenosyl-L-homocysteine + Precorrin 2 (R03194, EC 2.1.1.107). Catalysed by uroporphyrin-III C-methyltransferase / precorrin-2 dehydrogenase / sirohydrochlorin ferrochelatase: cobA (OIE67_05090); uroporphyrinogen III methyltransferase / synthase: OIE67_45200.
(7) Precorrin 2 <=> Sirohydrochlorin. Precorrin 2 + NAD+ <=> Sirohydrochlorin + NADH + H+ (R03947, EC 1.3.1.76). Catalysed by uroporphyrin-III C-methyltransferase / precorrin-2 dehydrogenase / sirohydrochlorin ferrochelatase: cobA.
(8) Sirohydrochlorin <=> Siroheme. Siroheme + 2 H+ <=> Fe2+ + Sirohydrochlorin (R02864, EC 4.99.1.4). Catalysed by uroporphyrin-III C-methyltransferase / precorrin-2 dehydrogenase / sirohydrochlorin ferrochelatase: cobA.

[UDP-MurNAc biosynthesis, Fru-6P => UDP-MurNAc (module M00995, complete in this genome)]
(1) D-Fructose 6-phosphate <=> D-Glucosamine 6-phosphate. L-Glutamine + D-Fructose 6-phosphate <=> L-Glutamate + D-Glucosamine 6-phosphate (R00768, EC 2.6.1.16). Catalysed by glutamine---fructose-6-phosphate transaminase (isomerizing): glmS (OIE67_09640), OIE67_40165.
(2) D-Glucosamine 6-phosphate <=> alpha-D-Glucosamine 1-phosphate. alpha-D-Glucosamine 1-phosphate <=> D-Glucosamine 6-phosphate (R02060, EC 5.4.2.10). Catalysed by phosphoglucosamine mutase: glmM (OIE67_42080).
(3) alpha-D-Glucosamine 1-phosphate <=> N-Acetyl-alpha-D-glucosamine 1-phosphate. Acetyl-CoA + alpha-D-Glucosamine 1-phosphate <=> CoA + N-Acetyl-alpha-D-glucosamine 1-phosphate (R05332, EC 2.3.1.157). Catalysed by bifunctional UDP-N-acetylglucosamine pyrophosphorylase / glucosamine-1-phosphate N-acetyltransferase: glmU (OIE67_53930).
(4) N-Acetyl-alpha-D-glucosamine 1-phosphate <=> UDP-N-acetyl-alpha-D-glucosamine. UTP + N-Acetyl-alpha-D-glucosamine 1-phosphate <=> Diphosphate + UDP-N-acetyl-alpha-D-glucosamine (R00416, EC 2.7.7.23). Catalysed by bifunctional UDP-N-acetylglucosamine pyrophosphorylase / glucosamine-1-phosphate N-acetyltransferase: glmU.
(5) UDP-N-acetyl-alpha-D-glucosamine <=> UDP-N-acetyl-3-(1-carboxyvinyl)-D-glucosamine. Phosphoenolpyruvate + UDP-N-acetyl-alpha-D-glucosamine <=> UDP-N-acetyl-3-(1-carboxyvinyl)-D-glucosamine + Orthophosphate (R00660, EC 2.5.1.7). Catalysed by UDP-N-acetylglucosamine 1-carboxyvinyltransferase: OIE67_19175, murA (OIE67_28055), murA (OIE67_48990).
(6) UDP-N-acetyl-3-(1-carboxyvinyl)-D-glucosamine <=> UDP-N-acetylmuramate. UDP-N-acetylmuramate + NAD+ <=> UDP-N-acetyl-3-(1-carboxyvinyl)-D-glucosamine + NADH + H+ (R03191, EC 1.3.1.98). Catalysed by UDP-N-acetylmuramate dehydrogenase: OIE67_43825. Alternatively: UDP-N-acetylmuramate + NADP+ <=> UDP-N-acetyl-3-(1-carboxyvinyl)-D-glucosamine + NADPH + H+ (R03192, EC 1.3.1.98). Catalysed by UDP-N-acetylmuramate dehydrogenase: OIE67_43825.

[Tryptophan biosynthesis, chorismate => tryptophan (module M00023, complete in this genome)]
(1) Chorismate <=> Anthranilate. Chorismate + Ammonia <=> Anthranilate + Pyruvate + H2O (R00985, EC 4.1.3.27). Catalysed by anthranilate synthase: OIE67_23670. Alternatively: Chorismate + L-Glutamine <=> Anthranilate + Pyruvate + L-Glutamate (R00986, EC 4.1.3.27). Catalysed by anthranilate synthase: OIE67_23670.
(2) Anthranilate <=> N-(5-Phospho-D-ribosyl)anthranilate. N-(5-Phospho-D-ribosyl)anthranilate + Diphosphate <=> Anthranilate + 5-Phospho-alpha-D-ribose 1-diphosphate (R01073, EC 2.4.2.18). Catalysed by anthranilate phosphoribosyltransferase: trpD (OIE67_29000), trpD (OIE67_54405).
(3) N-(5-Phospho-D-ribosyl)anthranilate <=> 1-(2-Carboxyphenylamino)-1-deoxy-D-ribulose 5-phosphate (R03509, EC 5.3.1.24). Catalysed by phosphoribosylanthranilate isomerase: OIE67_23590; phosphoribosyl isomerase A: priA.
(4) 1-(2-Carboxyphenylamino)-1-deoxy-D-ribulose 5-phosphate <=> Indoleglycerol phosphate. 1-(2-Carboxyphenylamino)-1-deoxy-D-ribulose 5-phosphate <=> Indoleglycerol phosphate + CO2 + H2O (R03508, EC 4.1.1.48). Catalysed by indole-3-glycerol phosphate synthase: trpC (OIE67_27905).
(5) Indoleglycerol phosphate <=> L-Tryptophan. L-Serine + Indoleglycerol phosphate <=> L-Tryptophan + D-Glyceraldehyde 3-phosphate + H2O (R02722, EC 4.2.1.20). Catalysed by tryptophan synthase alpha chain: trpA (OIE67_18825), trpA (OIE67_27895); tryptophan synthase beta chain: trpB (OIE67_18820), trpB (OIE67_27900).

[Ornithine biosynthesis, glutamate => ornithine (module M00028, complete in this genome)]
(1) L-Glutamate <=> N-Acetyl-L-glutamate. Acetyl-CoA + L-Glutamate <=> CoA + N-Acetyl-L-glutamate (R00259, EC 2.3.1.1). Catalysed by amino-acid N-acetyltransferase: OIE67_46015; glutamate N-acetyltransferase / amino-acid N-acetyltransferase: argJ (OIE67_12115).
(2) N-Acetyl-L-glutamate <=> N-Acetyl-L-glutamate 5-phosphate. ATP + N-Acetyl-L-glutamate <=> ADP + N-Acetyl-L-glutamate 5-phosphate (R02649, EC 2.7.2.8). Catalysed by acetylglutamate kinase: argB (OIE67_12120).
(3) N-Acetyl-L-glutamate 5-phosphate <=> N-Acetyl-L-glutamate 5-semialdehyde. N-Acetyl-L-glutamate 5-semialdehyde + Orthophosphate + NADP+ <=> N-Acetyl-L-glutamate 5-phosphate + NADPH + H+ (R03443, EC 1.2.1.38). Catalysed by N-acetyl-gamma-glutamyl-phosphate reductase: argC (OIE67_12110).
(4) N-Acetyl-L-glutamate 5-semialdehyde <=> N-Acetylornithine. N-Acetylornithine + 2-Oxoglutarate <=> N-Acetyl-L-glutamate 5-semialdehyde + L-Glutamate (R02283, EC 2.6.1.11). Catalysed by acetylornithine/N-succinyldiaminopimelate aminotransferase: OIE67_12125.
(5) N-Acetylornithine <=> L-Ornithine. N-Acetylornithine + H2O <=> Acetate + L-Ornithine (R00669, EC 3.5.1.16). Catalysed by acetylornithine deacetylase: OIE67_29755, OIE67_49850. Alternatively: N-Acetylornithine + L-Glutamate <=> L-Ornithine + N-Acetyl-L-glutamate (R02282, EC 2.3.1.35). Catalysed by glutamate N-acetyltransferase / amino-acid N-acetyltransferase: argJ.

[Glyoxylate cycle (module M00012, complete in this genome)]
(1) Acetyl-CoA + Oxaloacetate <=> Citrate. Reaction R00351 (OIE67_08860, OIE67_17275, OIE67_25505, OIE67_42530, OIE67_41495, OIE67_08855), as in step 1 of module M00009.
(2) Citrate <=> cis-Aconitate. Reaction R01325 (acnA), as in step 2 of module M00009.
(3) cis-Aconitate <=> Isocitrate. Reaction R01900 (acnA), as in step 2 of module M00009.
(4) Isocitrate <=> Glyoxylate. Isocitrate <=> Succinate + Glyoxylate (R00479, EC 4.1.3.1). Catalysed by isocitrate/methylisocitrate lyase: aceA (OIE67_25600).
(5) Acetyl-CoA + Glyoxylate <=> (S)-Malate. (S)-Malate + CoA <=> Acetyl-CoA + H2O + Glyoxylate (R00472, EC 2.3.3.9). Catalysed by malate synthase: aceB (OIE67_35070).
(6) (S)-Malate <=> Oxaloacetate. Reaction R00342 (OIE67_41435), as in step 10 of module M00009.

[Lycopene biosynthesis, geranylgeranyl-PP => lycopene (module M00097, complete in this genome)]
(1) Geranylgeranyl diphosphate <=> Prephytoene diphosphate. 2 Geranylgeranyl diphosphate <=> Diphosphate + Prephytoene diphosphate (R02065, EC 2.5.1.32). Catalysed by 15-cis-phytoene synthase: OIE67_39520.
(2) Prephytoene diphosphate <=> 15-cis-Phytoene. Prephytoene diphosphate <=> Diphosphate + 15-cis-Phytoene (R04218, EC 2.5.1.32). Catalysed by 15-cis-phytoene synthase: OIE67_39520.
(3) 15-cis-Phytoene <=> 15,9'-dicis-Phytofluene. Reaction R09653. No gene is listed for this step.
(4) 15,9'-dicis-Phytofluene <=> 9,15,9'-tricis-zeta-Carotene. Reaction R09654. No gene is listed for this step.
(5) 9,15,9'-tricis-zeta-Carotene <=> 9,9'-dicis-zeta-Carotene. Reaction R09655. No gene is listed for this step.
(6) 9,9'-dicis-zeta-Carotene <=> 7,9,9'-tricis-Neurosporene. Reaction R09656. No gene is listed for this step.
(7) 7,9,9'-tricis-Neurosporene <=> 7,9,7',9'-tetracis-Lycopene. Reaction R09658. No gene is listed for this step.
(8) 7,9,7',9'-tetracis-Lycopene <=> Lycopene. Reaction R07512. No gene is listed for this step.
(9) From the product of step 2: 15-cis-Phytoene <=> all-trans-Phytofluene. 15-cis-Phytoene + Acceptor <=> all-trans-Phytofluene + Reduced acceptor (R09692, EC 1.3.99.28, 1.3.99.29, 1.3.99.31). Catalysed by phytoene desaturase: crtI (OIE67_39515).
(10) all-trans-Phytofluene <=> all-trans-zeta-Carotene. all-trans-Phytofluene + Acceptor <=> all-trans-zeta-Carotene + Reduced acceptor (R04787, EC 1.3.99.28, 1.3.99.29, 1.3.99.31). Catalysed by phytoene desaturase: crtI.
(11) all-trans-zeta-Carotene <=> all-trans-Neurosporene. all-trans-zeta-Carotene + Reduced acceptor + Oxygen <=> all-trans-Neurosporene + 2 H2O + Acceptor (R04798, EC 1.3.99.26, 1.3.99.28, 1.3.99.31). Catalysed by phytoene desaturase: crtI.
(12) all-trans-Neurosporene <=> Lycopene. all-trans-Neurosporene + Reduced acceptor + Oxygen <=> Lycopene + Acceptor + 2 H2O (R04800, EC 1.3.99.26, 1.3.99.31). Catalysed by phytoene desaturase: crtI.

[Purine degradation, xanthine => urea (module M00546, complete in this genome)]
(1) Xanthine <=> Urate. Xanthine + NAD+ + H2O <=> Urate + NADH + H+ (R02103, EC 1.17.1.4). Catalysed by xanthine dehydrogenase YagR molybdenum-binding subunit: OIE67_25255, OIE67_30250, OIE67_52310; xanthine dehydrogenase YagS FAD-binding subunit: OIE67_25260, OIE67_30245, OIE67_52305; xanthine dehydrogenase YagT iron-sulfur-binding subunit: OIE67_25265, OIE67_30240, OIE67_52300.
(2) Urate <=> 5-Hydroxyisourate. Urate + Oxygen + H2O <=> 5-Hydroxyisourate + Hydrogen peroxide (R02106, EC 1.7.3.3). Catalysed by urate oxidase: pucL (OIE67_28665).
(3) 5-Hydroxyisourate <=> 5-Hydroxy-2-oxo-4-ureido-2,5-dihydro-1H-imidazole-5-carboxylate. 5-Hydroxyisourate + H2O <=> 5-Hydroxy-2-oxo-4-ureido-2,5-dihydro-1H-imidazole-5-carboxylate (R06601, EC 3.5.2.17). Catalysed by 5-hydroxyisourate hydrolase: uraH (OIE67_28670).
(4) 5-Hydroxy-2-oxo-4-ureido-2,5-dihydro-1H-imidazole-5-carboxylate <=> (S)-Allantoin. 5-Hydroxy-2-oxo-4-ureido-2,5-dihydro-1H-imidazole-5-carboxylate <=> (S)-Allantoin + CO2 (R06604, EC 4.1.1.97). Catalysed by 2-oxo-4-hydroxy-4-carboxy-5-ureidoimidazoline decarboxylase: uraD (OIE67_28675).
(5) (S)-Allantoin <=> Allantoate. (S)-Allantoin + H2O <=> Allantoate (R02425, EC 3.5.2.5). Catalysed by allantoinase: allB (OIE67_28625), OIE67_37070.
(6) Allantoate <=> Urea. Allantoate + H2O <=> (S)-Ureidoglycolate + Urea (R02422, EC 3.5.3.4). Catalysed by allantoicase: alc (OIE67_28620).

[Pyrimidine deoxyribonucleotide biosynthesis, UDP => dTTP (module M00938, complete in this genome)]
(1) UDP <=> dUDP. Reaction R02018 (OIE67_06370, OIE67_09655, OIE67_09660), as in step 7 of module M00053.
(2) dUDP <=> dUTP. Reaction R02331 (ndk), as in step 8 of module M00053.
(3) dUTP <=> dUMP. dUTP + H2O <=> dUMP + Diphosphate (R02100, EC 3.6.1.23). Catalysed by dUTP diphosphatase: dut (OIE67_07480).
(4) dUMP <=> dTMP. 5,10-Methylenetetrahydrofolate + dUMP + NADPH + H+ <=> Tetrahydrofolate + dTMP + NADP+ (R06613, EC 2.1.1.148). Catalysed by thymidylate synthase (FAD): thyX (OIE67_23655).
(5) dTMP <=> dTDP. ATP + dTMP <=> ADP + dTDP (R02094, EC 2.7.4.9). Catalysed by dTMP kinase: tmk (OIE67_46400).
(6) dTDP <=> dTTP. ATP + dTDP <=> ADP + dTTP (R02093, EC 2.7.4.6). Catalysed by nucleoside-diphosphate kinase: ndk.

[Adenine ribonucleotide degradation, AMP => Urate (module M00958, complete in this genome)]
(1) AMP <=> IMP. Reaction R00181. No gene is listed for this step.
(2) IMP <=> Inosine. IMP + H2O <=> Inosine + Orthophosphate (R01126, EC 3.1.3.5). Catalysed by 5'-nucleotidase: OIE67_43495; 5'-nucleotidase: OIE67_26505.
(3) From the substrate of step 1: AMP <=> Adenosine. AMP + H2O <=> Adenosine + Orthophosphate (R00183, EC 3.1.3.5). Catalysed by 5'-nucleotidase: OIE67_43495; 5'-nucleotidase: OIE67_26505.
(4) Adenosine <=> Inosine. Adenosine + H2O <=> Inosine + Ammonia (R01560, EC 3.5.4.4). Catalysed by adenosine deaminase: add (OIE67_17090), OIE67_41310, OIE67_42400; purine-nucleoside/S-methyl-5'-thioadenosine phosphorylase / adenosine deaminase: pgeF (OIE67_07935).
(5) Inosine <=> Hypoxanthine. Inosine + Orthophosphate <=> Hypoxanthine + alpha-D-Ribose 1-phosphate (R01863, EC 2.4.2.1). Catalysed by purine-nucleoside phosphorylase: OIE67_41265; purine-nucleoside/S-methyl-5'-thioadenosine phosphorylase / adenosine deaminase: pgeF.
(6) Hypoxanthine <=> Xanthine. Hypoxanthine + NAD+ + H2O <=> Xanthine + NADH + H+ (R01768, EC 1.17.1.4). Catalysed by xanthine dehydrogenase YagR molybdenum-binding subunit: OIE67_25255, OIE67_30250, OIE67_52310; xanthine dehydrogenase YagS FAD-binding subunit: OIE67_25260, OIE67_30245, OIE67_52305; xanthine dehydrogenase YagT iron-sulfur-binding subunit: OIE67_25265, OIE67_30240, OIE67_52300.
(7) Xanthine <=> Urate. Reaction R02103 (OIE67_25255, OIE67_30250, OIE67_52310, OIE67_25260, OIE67_30245, OIE67_52305, OIE67_25265, OIE67_30240, OIE67_52300), as in step 1 of module M00546.

[Ornithine-ammonia cycle (module M00978, complete in this genome)]
(1) Ammonia <=> L-Glutamine. ATP + L-Glutamate + Ammonia <=> ADP + Orthophosphate + L-Glutamine (R00253, EC 6.3.1.2). Catalysed by glutamine synthetase: OIE67_08695, OIE67_27970, glnA (OIE67_29230), OIE67_29330, OIE67_31960, OIE67_37420.
(2) L-Glutamine <=> Carbamoyl phosphate. 2 ATP + L-Glutamine + HCO3- + H2O <=> 2 ADP + Orthophosphate + L-Glutamate + Carbamoyl phosphate (R00575, EC 6.3.5.5). Catalysed by carbamoyl-phosphate synthase large subunit: carB (OIE67_28465); carbamoyl-phosphate synthase small subunit: carA (OIE67_28470).
(3) Carbamoyl phosphate <=> L-Citrulline. Carbamoyl phosphate + L-Ornithine <=> Orthophosphate + L-Citrulline (R01398, EC 2.1.3.3). Catalysed by ornithine carbamoyltransferase: argF (OIE67_12130), argF (OIE67_28495).
(4) L-Citrulline <=> N-(L-Arginino)succinate. ATP + L-Citrulline + L-Aspartate <=> AMP + Diphosphate + N-(L-Arginino)succinate (R01954, EC 6.3.4.5). Catalysed by argininosuccinate synthase: argG (OIE67_10430), OIE67_12140.
(5) N-(L-Arginino)succinate <=> L-Arginine. N-(L-Arginino)succinate <=> Fumarate + L-Arginine (R01086, EC 4.3.2.1). Catalysed by argininosuccinate lyase: argH (OIE67_12145), argH (OIE67_20995).
(6) L-Arginine <=> CO2 + Ammonia. L-Arginine + 2 H2O <=> L-Ornithine + CO2 + 2 Ammonia (R13308, EC 3.5.3.27). Catalysed by arginine dihydrolase: OIE67_34615.

[Guanine ribonucleotide biosynthesis, IMP => GDP,GTP (module M00050, complete in this genome)]
(1) IMP <=> Xanthosine 5'-phosphate. IMP + NAD+ + H2O <=> Xanthosine 5'-phosphate + NADH + H+ (R01130, EC 1.1.1.205). Catalysed by IMP dehydrogenase: OIE67_41940, guaB (OIE67_41945).
(2) Xanthosine 5'-phosphate <=> GMP. ATP + Xanthosine 5'-phosphate + Ammonia <=> AMP + Diphosphate + GMP (R01230, EC 6.3.5.2). Catalysed by GMP synthase (glutamine-hydrolysing): guaA (OIE67_41835). Alternatively: ATP + Xanthosine 5'-phosphate + L-Glutamine + H2O <=> AMP + Diphosphate + GMP + L-Glutamate (R01231, EC 6.3.5.2). Catalysed by GMP synthase (glutamine-hydrolysing): guaA.
(3) GMP <=> GDP. ATP + GMP <=> ADP + GDP (R00332, EC 2.7.4.8). Catalysed by guanylate kinase: gmk (OIE67_28440), OIE67_53315.
(4) GDP <=> GTP. ATP + GDP <=> ADP + GTP (R00330, EC 2.7.4.6). Catalysed by nucleoside-diphosphate kinase: ndk.

[Pyrimidine ribonucleotide biosynthesis, UMP => UDP/UTP,CDP/CTP (module M00052, complete in this genome)]
(1) UMP <=> UDP. ATP + UMP <=> ADP + UDP (R00158, EC 2.7.4.22). Catalysed by uridylate kinase: pyrH (OIE67_36915), pyrH (OIE67_43175).
(2) UDP <=> UTP. ATP + UDP <=> ADP + UTP (R00156, EC 2.7.4.6). Catalysed by nucleoside-diphosphate kinase: ndk.
(3) UTP <=> CTP. ATP + UTP + Ammonia <=> ADP + Orthophosphate + CTP (R00571, EC 6.3.4.2). Catalysed by CTP synthase: OIE67_27555. Alternatively: ATP + UTP + L-Glutamine + H2O <=> ADP + Orthophosphate + CTP + L-Glutamate (R00573, EC 6.3.4.2). Catalysed by CTP synthase: OIE67_27555.
(4) CTP <=> CDP. ATP + CDP <=> ADP + CTP (R00570, EC 2.7.4.6). Catalysed by nucleoside-diphosphate kinase: ndk.

[Coenzyme A biosynthesis, pantothenate => CoA (module M00120, complete in this genome)]
(1) Pantothenate <=> D-4'-Phosphopantothenate. ATP + Pantothenate <=> ADP + D-4'-Phosphopantothenate (R03018, EC 2.7.1.33). Catalysed by type I pantothenate kinase: coaA (OIE67_42045); type III pantothenate kinase: OIE67_46045.
(2) D-4'-Phosphopantothenate <=> (R)-4'-Phosphopantothenoyl-L-cysteine. CTP + D-4'-Phosphopantothenate + L-Cysteine <=> CMP + Diphosphate + (R)-4'-Phosphopantothenoyl-L-cysteine (R04231, EC 6.3.2.5). Catalysed by phosphopantothenoylcysteine decarboxylase / phosphopantothenate---cysteine ligase: coaBC (OIE67_28430).
(3) (R)-4'-Phosphopantothenoyl-L-cysteine <=> Pantetheine 4'-phosphate. (R)-4'-Phosphopantothenoyl-L-cysteine <=> Pantetheine 4'-phosphate + CO2 (R03269, EC 4.1.1.36). Catalysed by phosphopantothenoylcysteine decarboxylase / phosphopantothenate---cysteine ligase: coaBC.
(4) Pantetheine 4'-phosphate <=> Dephospho-CoA. ATP + Pantetheine 4'-phosphate <=> Diphosphate + Dephospho-CoA (R03035, EC 2.7.7.3). Catalysed by pantetheine-phosphate adenylyltransferase: coaD (OIE67_01390).
(5) Dephospho-CoA <=> CoA. ATP + Dephospho-CoA <=> ADP + CoA (R00130, EC 2.7.1.24). Catalysed by dephospho-CoA kinase: coaE (OIE67_27690).

[Ergothioneine biosynthesis, bacteria, histidine => ergothioneine (module M01062, complete in this genome)]
(1) L-Glutamate + L-Cysteine <=> gamma-L-Glutamyl-L-cysteine. ATP + L-Glutamate + L-Cysteine <=> ADP + Orthophosphate + gamma-L-Glutamyl-L-cysteine (R00894, EC 6.3.2.2). Catalysed by glutamate---cysteine ligase: egtA (OIE67_32540); glutamate---cysteine ligase / carboxylate-amine ligase: OIE67_35380.
(2) New starting compound: L-Histidine <=> Hercynine. L-Histidine + 3 S-Adenosyl-L-methionine + H+ <=> Hercynine + 3 S-Adenosyl-L-homocysteine (R01169, EC 2.1.1.44). Catalysed by L-histidine Nalpha-methyltransferase: egtD (OIE67_32525).
(3) gamma-L-Glutamyl-L-cysteine + Hercynine <=> gamma-L-Glutamyl-S-(hercyn-2-yl)-L-cysteine S-oxide. Hercynine + gamma-L-Glutamyl-L-cysteine + Oxygen <=> gamma-L-Glutamyl-S-(hercyn-2-yl)-L-cysteine S-oxide + H2O (R11013, EC 1.14.99.50). Catalysed by gamma-glutamyl hercynylcysteine S-oxide synthase: egtB (OIE67_32535).
(4) gamma-L-Glutamyl-S-(hercyn-2-yl)-L-cysteine S-oxide <=> S-(Hercyn-2-yl)-L-cysteine S-oxide. gamma-L-Glutamyl-S-(hercyn-2-yl)-L-cysteine S-oxide + H2O <=> S-(Hercyn-2-yl)-L-cysteine S-oxide + L-Glutamate (R11021, EC 3.5.1.118). Catalysed by gamma-glutamyl hercynylcysteine S-oxide hydrolase: egtC (OIE67_32530).
(5) S-(Hercyn-2-yl)-L-cysteine S-oxide <=> Ergothioneine. S-(Hercyn-2-yl)-L-cysteine S-oxide + Reduced acceptor <=> Ergothioneine + Pyruvate + Ammonia + Acceptor (R11023, EC 4.4.1.36). Catalysed by hercynylcysteine S-oxide lyase: egtE (OIE67_32520).

[GABA (gamma-Aminobutyrate) shunt (module M00027, complete in this genome)]
(1) L-Glutamate <=> 4-Aminobutanoate. L-Glutamate <=> 4-Aminobutanoate + CO2 (R00261, EC 4.1.1.15). Catalysed by glutamate decarboxylase: OIE67_15675, OIE67_50770.
(2) 4-Aminobutanoate <=> Succinate semialdehyde. 4-Aminobutanoate + 2-Oxoglutarate <=> Succinate semialdehyde + L-Glutamate (R01648, EC 2.6.1.19). Catalysed by 4-aminobutyrate aminotransferase: OIE67_36535; 4-aminobutyrate aminotransferase / (S)-3-amino-2-methylpropionate transaminase / 5-aminovalerate transaminase: gabT (OIE67_36515).
(3) Succinate semialdehyde <=> Succinate. Succinate semialdehyde + NAD+ + H2O <=> Succinate + NADH + H+ (R00713, EC 1.2.1.16). Catalysed by succinate-semialdehyde dehydrogenase / glutarate-semialdehyde dehydrogenase: OIE67_04330, OIE67_16355, OIE67_30515, OIE67_41870, OIE67_49950. Alternatively: Succinate semialdehyde + NADP+ + H2O <=> Succinate + NADPH + H+ (R00714, EC 1.2.1.16, 1.2.1.79). Catalysed by succinate-semialdehyde dehydrogenase / glutarate-semialdehyde dehydrogenase: OIE67_04330, OIE67_16355, OIE67_30515, OIE67_41870, OIE67_49950.

[Methionine degradation (module M00035, complete in this genome)]
(1) L-Methionine <=> S-Adenosyl-L-methionine. Orthophosphate + Diphosphate + S-Adenosyl-L-methionine <=> ATP + L-Methionine + H2O (R00177, EC 2.5.1.6). Catalysed by S-adenosylmethionine synthetase: metK (OIE67_15650), metK (OIE67_28420).
(2) S-Adenosyl-L-methionine <=> S-Adenosyl-L-homocysteine. S-Adenosyl-L-methionine + DNA cytosine <=> S-Adenosyl-L-homocysteine + 5-Methylcytosine in DNA (R04858, EC 2.1.1.37). Catalysed by DNA (cytosine-5)-methyltransferase 1: OIE67_29850, dcm (OIE67_52375).
(3) S-Adenosyl-L-homocysteine <=> L-Homocysteine. S-Adenosyl-L-homocysteine + H2O <=> Adenosine + L-Homocysteine (R00192, EC 3.13.2.1). Catalysed by adenosylhomocysteinase: OIE67_26710, OIE67_40290, ahcY (OIE67_40295).
(4) L-Serine + L-Homocysteine <=> L-Cystathionine. L-Serine + L-Homocysteine <=> L-Cystathionine + H2O (R01290, EC 4.2.1.22). Catalysed by cystathionine beta-synthase: OIE67_54140.

[Adenine ribonucleotide biosynthesis, IMP => ADP,ATP (module M00049, complete in this genome)]
(1) IMP <=> N6-(1,2-Dicarboxyethyl)-AMP. GTP + IMP + L-Aspartate <=> GDP + Orthophosphate + N6-(1,2-Dicarboxyethyl)-AMP (R01135, EC 6.3.4.4). Catalysed by adenylosuccinate synthase: OIE67_49020.
(2) N6-(1,2-Dicarboxyethyl)-AMP <=> AMP. N6-(1,2-Dicarboxyethyl)-AMP <=> Fumarate + AMP (R01083, EC 4.3.2.2). Catalysed by adenylosuccinate lyase: purB.
(3) AMP <=> ADP. ATP + AMP <=> 2 ADP (R00127, EC 2.7.4.3). Catalysed by adenylate kinase: OIE67_34075, OIE67_42165.
(4) ADP <=> ATP. ATP + NDP <=> ADP + Nucleoside triphosphate (R00331, EC 2.7.4.6). Catalysed by nucleoside-diphosphate kinase: ndk.

[Entner-Doudoroff pathway, glucose-6P => glyceraldehyde-3P + pyruvate (module M00008, complete in this genome)]
(1) beta-D-Glucose 6-phosphate <=> D-Glucono-1,5-lactone 6-phosphate. Reaction R02736 (zwf, OIE67_50425), as in step 1 of module M00004.
(2) D-Glucono-1,5-lactone 6-phosphate <=> 6-Phospho-D-gluconate. Reaction R02035 (pgl, OIE67_28750), as in step 2 of module M00004.
(3) 6-Phospho-D-gluconate <=> 2-Dehydro-3-deoxy-6-phospho-D-gluconate. 6-Phospho-D-gluconate <=> 2-Dehydro-3-deoxy-6-phospho-D-gluconate + H2O (R02036, EC 4.2.1.12). Catalysed by phosphogluconate dehydratase: edd (OIE67_25860).
(4) 2-Dehydro-3-deoxy-6-phospho-D-gluconate <=> D-Glyceraldehyde 3-phosphate + Pyruvate (R05605, EC 4.1.2.14). Catalysed by 2-dehydro-3-deoxyphosphogluconate aldolase / (4S)-4-hydroxy-2-oxoglutarate aldolase: eda (OIE67_25870), OIE67_25920.

[UDP-Glc biosynthesis, Glc => UDP-Glc (module M00549, complete in this genome)]
(1) alpha-D-Glucose <=> alpha-D-Glucose 6-phosphate. Reaction R01786 (glk, OIE67_06795, OIE67_09350, OIE67_28830, OIE67_31780, OIE67_38405, OIE67_41535, OIE67_54225), as in step 1 of module M00001. Alternatively: Reaction R02189 (OIE67_06990), as in step 1 of module M00001.
(2) alpha-D-Glucose 6-phosphate <=> D-Glucose 1-phosphate. D-Glucose 1-phosphate <=> alpha-D-Glucose 6-phosphate (R00959, EC 5.4.2.2). Catalysed by phosphoglucomutase: pgm (OIE67_11580).
(3) D-Glucose 1-phosphate <=> UDP-glucose. UTP + D-Glucose 1-phosphate <=> Diphosphate + UDP-glucose (R00289, EC 2.7.7.9). Catalysed by UTP--glucose-1-phosphate uridylyltransferase: OIE67_08705, galU (OIE67_53435).

[Glycine cleavage system (module M00621, complete in this genome)]
(1) Glycine + Lipoylprotein <=> [Protein]-S8-aminomethyldihydrolipoyllysine + CO2 (R03425, EC 1.4.4.2). Catalysed by glycine cleavage system P protein (glycine dehydrogenase): gcvP (OIE67_23550).
(2) [Protein]-S8-aminomethyldihydrolipoyllysine + Tetrahydrofolate <=> Dihydrolipoylprotein + 5,10-Methylenetetrahydrofolate + Ammonia (R04125, EC 2.1.2.10). Catalysed by glycine cleavage system T protein (aminomethyltransferase): gcvT (OIE67_37440).
(3) Dihydrolipoylprotein <=> Lipoylprotein. Dihydrolipoylprotein + NAD+ <=> Lipoylprotein + NADH + H+ (R03815, EC 1.8.1.4). Catalysed by dihydrolipoyl dehydrogenase: lpdA.
(4) From the substrate of step 2: Glycine + Tetrahydrofolate <=> Ammonia + 5,10-Methylenetetrahydrofolate. Glycine + Tetrahydrofolate + NAD+ <=> 5,10-Methylenetetrahydrofolate + Ammonia + CO2 + NADH + H+ (R01221, EC 1.4.1.27). Catalysed by glycine cleavage system P protein (glycine dehydrogenase): gcvP; dihydrolipoyl dehydrogenase: lpdA; glycine cleavage system T protein (aminomethyltransferase): gcvT; glycine cleavage system H protein: gcvH (OIE67_37445).

[Galactose degradation, Leloir pathway, galactose => alpha-D-glucose-1P (module M00632, complete in this genome)]
(1) D-Galactose <=> alpha-D-Galactose (R10619, EC 5.1.3.3). Catalysed by aldose 1-epimerase: OIE67_35505.
(2) alpha-D-Galactose <=> alpha-D-Galactose 1-phosphate. ATP + alpha-D-Galactose <=> ADP + alpha-D-Galactose 1-phosphate (R01092, EC 2.7.1.6). Catalysed by galactokinase: galK (OIE67_34180).
(3) alpha-D-Galactose 1-phosphate + UDP-glucose <=> UDP-alpha-D-galactose + D-Glucose 1-phosphate. UDP-glucose + alpha-D-Galactose 1-phosphate <=> D-Glucose 1-phosphate + UDP-alpha-D-galactose (R00955, EC 2.7.7.12). Catalysed by UDPglucose--hexose-1-phosphate uridylyltransferase: galT (OIE67_05500).
(4) UDP-alpha-D-galactose <=> UDP-glucose. UDP-glucose <=> UDP-alpha-D-galactose (R00291, EC 5.1.3.2). Catalysed by UDP-glucose 4-epimerase: OIE67_00125, galE (OIE67_41425), galE (OIE67_41610), OIE67_45265.

[Leucine biosynthesis, 2-oxoisovalerate => 2-oxoisocaproate (module M00432, complete in this genome)]
(1) 3-Methyl-2-oxobutanoic acid + Acetyl-CoA <=> alpha-Isopropylmalate. alpha-Isopropylmalate + CoA <=> Acetyl-CoA + 3-Methyl-2-oxobutanoic acid + H2O (R01213, EC 2.3.3.13). Catalysed by 2-isopropylmalate synthase: cimA (OIE67_01180), leuA (OIE67_11000), leuA (OIE67_34720).
(2) alpha-Isopropylmalate => (2R,3S)-3-Isopropylmalate. alpha-Isopropylmalate <=> 2-Isopropylmaleate + H2O (R03968, EC 4.2.1.33). Catalysed by 3-isopropylmalate/(R)-2-methylmalate dehydratase large subunit: leuC (OIE67_01300); 3-isopropylmalate/(R)-2-methylmalate dehydratase small subunit: leuD (OIE67_01305). Then: (2R,3S)-3-Isopropylmalate <=> 2-Isopropylmaleate + H2O (R04001, EC 4.2.1.33). Catalysed by 3-isopropylmalate/(R)-2-methylmalate dehydratase large subunit: leuC; 3-isopropylmalate/(R)-2-methylmalate dehydratase small subunit: leuD.
(3) (2R,3S)-3-Isopropylmalate <=> 4-Methyl-2-oxopentanoate. (2R,3S)-3-Isopropylmalate + NAD+ <=> (2S)-2-Isopropyl-3-oxosuccinate + NADH + H+ (R04426, EC 1.1.1.85). Catalysed by 3-isopropylmalate dehydrogenase: OIE67_01160. Then: 4-Methyl-2-oxopentanoate + CO2 <=> (2S)-2-Isopropyl-3-oxosuccinate (R01652). Non-enzymatic.

[Fatty acid biosynthesis, initiation (module M00082, complete in this genome)]
(1) Acetyl-CoA <=> Malonyl-CoA. ATP + Acetyl-CoA + HCO3- <=> ADP + Orthophosphate + Malonyl-CoA (R00742, EC 6.4.1.2). Catalysed by acetyl-CoA carboxylase, biotin carboxylase subunit: OIE67_00140; acetyl-CoA carboxylase biotin carboxyl carrier protein: OIE67_00145; acetyl-CoA/propionyl-CoA/long-chain acyl-CoA carboxylase, biotin carboxylase, biotin carboxyl carrier protein: OIE67_40955; acetyl-CoA/propionyl-CoA carboxylase carboxyl transferase subunit: OIE67_06700, OIE67_22425.
(2) Malonyl-CoA <=> Malonyl-[acyl-carrier protein]. Malonyl-CoA + Acyl-carrier protein <=> CoA + Malonyl-[acyl-carrier protein] (R01626, EC 2.3.1.39). Catalysed by [acyl-carrier-protein] S-malonyltransferase: OIE67_06720, OIE67_22400.
(3) From the substrate of step 1: Acetyl-CoA <=> Acetyl-[acyl-carrier protein]. Reaction R01624. No gene is listed for this step.
(4) Acetyl-[acyl-carrier protein] + Malonyl-[acyl-carrier protein] <=> Acetoacetyl-[acp]. Acetyl-[acyl-carrier protein] + Malonyl-[acyl-carrier protein] <=> Acetoacetyl-[acp] + CO2 + Acyl-carrier protein (R04355, EC 2.3.1.179). Catalysed by 3-oxoacyl-[acyl-carrier-protein] synthase II: fabF (OIE67_06705), OIE67_18350, OIE67_47840.
Alternative to steps 3-4: Acetyl-CoA + Malonyl-[acyl-carrier protein] <=> Acetoacetyl-[acp]. Acetyl-CoA + Malonyl-[acyl-carrier protein] <=> Acetoacetyl-[acp] + CoA + CO2 (R10707, EC 2.3.1.180). Catalysed by 3-oxoacyl-[acyl-carrier-protein] synthase III: OIE67_06715, OIE67_09760, OIE67_09800, OIE67_29965, OIE67_52185.

[dTDP-L-Rha biosynthesis, Glc-1P => dTDP-L-Rha (module M00793, complete in this genome)]
(1) D-Glucose 1-phosphate <=> dTDP-glucose. dTTP + D-Glucose 1-phosphate <=> Diphosphate + dTDP-glucose (R02328, EC 2.7.7.24). Catalysed by glucose-1-phosphate thymidylyltransferase: rfbA (OIE67_22475), OIE67_44865.
(2) dTDP-glucose <=> dTDP-4-oxo-6-deoxy-D-glucose. dTDP-glucose <=> dTDP-4-oxo-6-deoxy-D-glucose + H2O (R06513, EC 4.2.1.46). Catalysed by dTDP-glucose 4,6-dehydratase: OIE67_09725, OIE67_09840, OIE67_13095, rfbB (OIE67_22480), rfbB (OIE67_44860).
(3) dTDP-4-oxo-6-deoxy-D-glucose <=> dTDP-4-dehydro-beta-L-rhamnose (R06514, EC 5.1.3.13). Catalysed by dTDP-4-dehydrorhamnose 3,5-epimerase: OIE67_44780, OIE67_44850.
(4) dTDP-4-dehydro-beta-L-rhamnose <=> dTDP-L-rhamnose. dTDP-L-rhamnose + NADP+ <=> dTDP-4-dehydro-beta-L-rhamnose + NADPH + H+ (R02777, EC 1.1.1.133). Catalysed by dTDP-4-dehydrorhamnose reductase: OIE67_13250, rfbD (OIE67_44855).

[Lipoic acid biosynthesis, plants and bacteria, octanoyl-ACP => dihydrolipoyl-E2/H (module M00881, complete in this genome)]
(1) Octanoyl-[acp] <=> [Lipoyl-carrier protein E2]-N6-octanoyl-L-lysine. Octanoyl-[acp] + Lipoyl-carrier protein E2 <=> [Lipoyl-carrier protein E2]-N6-octanoyl-L-lysine + Acyl-carrier protein (R12427, EC 2.3.1.181). Catalysed by lipoyl(octanoyl) transferase: lipB (OIE67_29170), lipB (OIE67_43660).
(2) [Lipoyl-carrier protein E2]-N6-octanoyl-L-lysine <=> Enzyme N6-(dihydrolipoyl)lysine. [Lipoyl-carrier protein E2]-N6-octanoyl-L-lysine + [Fe-S] cluster scaffold protein carrying a [4Fe-4S]2+ cluster + 2 S-Adenosyl-L-methionine + 2 Reduced [2Fe-2S] ferredoxin + 8 H+ <=> Enzyme N6-(dihydrolipoyl)lysine + [Fe-S] cluster scaffold protein + 2 Hydrogen sulfide + 4 Fe2+ + 2 L-Methionine + 2 5'-Deoxyadenosine + 2 Oxidized [2Fe-2S] ferredoxin (R12423, EC 2.8.1.8). Catalysed by lipoyl synthase: lipA (OIE67_29180).
(3) From the substrate of step 1: Octanoyl-[acp] <=> [Glycine cleavage system H]-N6-octanoyl-L-lysine. Octanoyl-[acp] + Glycine cleavage system H <=> [Glycine cleavage system H]-N6-octanoyl-L-lysine + Acyl-carrier protein (R12428, EC 2.3.1.181). Catalysed by lipoyl(octanoyl) transferase: lipB.
